Cardiolipin Biosynthesis CL(i-13:0/i-20:0/a-13:0/i-22:0) (SMP0059536, PW060475)

Organism: Homo sapiens
Category: Disease

Description
Cardiolipin (CL) is an important component of the inner mitochondrial membrane where it constitutes about 20% of the total lipid composition. It is essential for the optimal function of numerous enzymes that are involved in mitochondrial energy metabolism. (Wikipedia) Cardiolipin biosynthesis occurs mainly in the mitochondria, but there also exists an alternative synthesis route for CDP-diacylglycerol that takes place in the endoplasmic reticulum. This second route may supplement this pathway. All membrane-localized enzymes are coloured dark green in the image. First, dihydroxyacetone phosphate (or glycerone phosphate) from glycolysis is used by the cytosolic enzyme glycerol-3-phosphate dehydrogenase [NAD(+)] to synthesize sn-glycerol 3-phosphate. Second, the mitochondrial outer membrane enzyme glycerol-3-phosphate acyltransferase esterifies an acyl-group to the sn-1 position of sn-glycerol 3-phosphate to form 1-acyl-sn-glycerol 3-phosphate (lysophosphatidic acid or LPA). Third, the enzyme 1-acyl-sn-glycerol-3-phosphate acyltransferase converts LPA into phosphatidic acid (PA or 1,2-diacyl-sn-glycerol 3-phosphate) by esterifying an acyl-group to the sn-2 position of the glycerol backbone. PA is then transferred to the inner mitochondrial membrane to continue cardiolipin synthesis. Fourth, magnesium-dependent phosphatidate cytidylyltransferase catalyzes the conversion of PA into CDP-diacylglycerol. Fifth, CDP-diacylglycerol--glycerol-3-phosphate 3-phosphatidyltransferase synthesizes phosphatidylglycerophosphate (PGP). Sixth, phosphatidylglycerophosphatase and protein-tyrosine phosphatase dephosphorylates PGP to form phosphatidylglycerol (PG). Last, cardiolipin synthase catalyzes the synthesis of cardiolipin by transferring a phosphatidyl group from a second CDP-diacylglycerol to PG. It requires a divalent metal cation cofactor. Newly synthesized cardiolipins undergo remodeling, a process carried out by the enzyme tafazzin. A mutated tafazzin gene disrupts this post-synthetic remodeling and causes Barth syndrome (BTHS), an X-linked human disease (PMID: 16973164). BTHS patients seem to lack acyl specificity and consequently, many potential cardiolipin species can exist (PMID: 16226238).

Reactions and transport
1. NADH + Dihydroxyacetone phosphate + Hydrogen Ion => NAD + Glycerol 3-phosphate; catalyst: Glycerol-3-phosphate dehydrogenase [NAD(+)], cytoplasmic (GPD1)
2. Isotridecanoyl-CoA + Glycerol 3-phosphate => Coenzyme A + LPA(i-13:0/0:0); catalyst: Glycerol-3-phosphate acyltransferase 1, mitochondrial (GPAM)
3. LPA(i-13:0/0:0) + Isoeicosanoyl-CoA => Coenzyme A + PA(i-13:0/i-20:0); catalyst: 1-acyl-sn-glycerol-3-phosphate acyltransferase epsilon (AGPAT5)
4. Cytidine triphosphate + PA(i-13:0/i-20:0) => CDP-DG(i-13:0/i-20:0) + Pyrophosphate; catalyst: Phosphatidate cytidylyltransferase 2 (CDS2); EC 2.7.7.41
5. CDP-DG(i-13:0/i-20:0) + Glycerol 3-phosphate => Cytidine monophosphate + PGP(i-13:0/i-20:0); catalyst: CDP-diacylglycerol--glycerol-3-phosphate 3-phosphatidyltransferase, mitochondrial (PGS1); EC 2.7.8.5
6. Water + PGP(i-13:0/i-20:0) => PG(i-13:0/i-20:0) + Phosphate; catalyst: Phosphatidylglycerophosphatase and protein-tyrosine phosphatase 1 (PTPMT1)
7. PG(i-13:0/i-20:0) + CDP-DG(a-13:0/i-22:0) => Cytidine monophosphate + CL(i-13:0/i-20:0/a-13:0/i-22:0); catalyst: Cardiolipin synthase (CRLS1)

Linked pathways
Glycolysis via Dihydroxyacetone phosphate

Proteins
Phosphatidate cytidylyltransferase 2 (CDS2, O95674); Cardiolipin synthase (CRLS1, Q9UJA2); CDP-diacylglycerol--glycerol-3-phosphate 3-phosphatidyltransferase, mitochondrial (PGS1, Q32NB8); Glycerol-3-phosphate acyltransferase 1, mitochondrial (GPAM, Q9HCL2); Glycerol-3-phosphate dehydrogenase [NAD(+)], cytoplasmic (GPD1, P21695); Phosphatidylglycerophosphatase and protein-tyrosine phosphatase 1 (PTPMT1, Q8WUK0); 1-acyl-sn-glycerol-3-phosphate acyltransferase epsilon (AGPAT5, Q9NUQ2)

Metabolites
CDP-DG(a-13:0/i-22:0); CDP-DG(i-13:0/i-20:0); CL(i-13:0/i-20:0/a-13:0/i-22:0); Coenzyme A; Cytidine monophosphate; Cytidine triphosphate; Dihydroxyacetone phosphate; Glycerol 3-phosphate; Hydrogen Ion; Isoeicosanoyl-CoA; Isotridecanoyl-CoA; LPA(i-13:0/0:0); NAD; NADH; PA(i-13:0/i-20:0); PG(i-13:0/i-20:0); PGP(i-13:0/i-20:0); Phosphate; Pyrophosphate; Water

References
PMID 16678169, PMID 21173190, PMID 22409430, PMID 18238778, PMID 16460752, PMID 24549054, PMID 7772607, PMID 14702039, PMID 17974005